774.13 (emmamglass/PATHGENN): Phenylalanine metabolism
Organism: Bartonella bacilliformis
8 reactions and 8 genes.
The model file names no subsystems; reactions are grouped by the subsystem or pathway that their identifiers have in BiGG, VMH, KEGG or MetaCyc, so a group may be only a fragment of its pathway.
Gene identifiers with a prefix, such as bbk:BARBAKC583_0979, appear to be sequence matches in KEGG and can belong to other species.

reaction | equation | compartment | EC | gene rule | PMID
rxn38254_c: Phenylalanine Transaminase | Phenylpyruvate + L-Glutamate ⇌ L-Phenylalanine + 2-Oxoglutarate | cytosol | 2.6.1.1, 2.6.1.5, 2.6.1.57 | bbk:BARBAKC583_0979 | -
rxn32389_c: 2-phenylacetamide amidohydrolase | 2-Phenylacetamide + H2O + H+ ⇌ NH3 + PACT | cytosol | 3.5.1.4 | lagg:B0E33_10030 or vei:Veis_0353 | -
rxn30045_c: Phenylacetate-Coa Ligase | PACT + ATP + CoA → Phenylacetyl-CoA + PPi + AMP + 2 H+ | cytosol | 6.2.1.30 | dwd:DSCW_47150 | -
rxn16679_c: Phenylacetyl-Coa:Oxygen Oxidoreductase (1,2-Epoxidizing) | NADPH + O2 + H+ + Phenylacetyl-CoA → 2-(1,2-Epoxy-1,2-dihydrophenyl)acetyl-CoA + H2O + NADP | cytosol | 1.14.13.149 | keb:GXN75_05585 | -
rxn37816_c: 2,3-Dehydroadipyl-Coa Hydratase | (3S)-3-Hydroxyadipyl-CoA ⇌ 5-Carboxy-2-pentenoyl-CoA + H2O | cytosol | 4.2.1.17 | dex:HWD60_13890 | -
rxn38535_c: 3-oxo-5,6-dehydrosuberyl-CoA thiolase | (5Z)-7-carboxy-3-oxohept-5-enoyl-CoA + CoA ⇌ Acetyl-CoA + 5-Carboxy-2-pentenoyl-CoA | cytosol | 2.3.1.16 | aalg:AREALGSMS7_02917 | -
rxn16678_c: 2-(1,2-Epoxy-1,2-Dihydrophenyl)Acetyl-Coa Isomerase | 2-Oxepin-2(3H)-ylideneacetyl-CoA → 2-(1,2-Epoxy-1,2-dihydrophenyl)acetyl-CoA | cytosol | 5.3.3.18 | aalg:AREALGSMS7_02917 | -
rxn01893_c: 2-oxopent-4-enoate hydratase | Oxopent-4-enoate + H2O ⇌ 4-Hydroxy-2-oxovalerate | cytosol | 4.2.1.80 | ebw:BWG_0239 | -

Genes: dwd:DSCW_47150, keb:GXN75_05585, bbk:BARBAKC583_0979, lagg:B0E33_10030, vei:Veis_0353, dex:HWD60_13890, aalg:AREALGSMS7_02917, ebw:BWG_0239